AGORA2 Bacillus cereus VD146: Biotin metabolism
Organism: Bacillus cereus VD146
17 reactions and 13 genes.

1. 8-amino-7-oxononanoate synthase, EC 2.3.1.47
   L-alanine + H+ + Pimeloyl-CoA <-> 8-Amino-7-oxononanoate + CO2 + CoA  (cytosol)

2. adenosylmethionine-8-amino-7-oxononanoate transaminase, EC 2.6.1.62
   8-Amino-7-oxononanoate + S-Adenosyl-L-methionine <-> S-Adenosyl-4-methylthio-2-oxobutanoate + 7,8-Diaminononanoate  (cytosol)
   Genes: 1053236.3.2269.peg or 1053236.3.4004.peg or 1053236.3.4731.peg

3. dethiobiotin synthase, EC 6.3.3.3
   ATP + CO2 + 7,8-Diaminononanoate -> ADP + Dethiobiotin + 3 H+ + phosphate  (cytosol)
   Genes: 1053236.3.4730.peg

4. Biotin synthase, EC 2.8.1.6
   S-Adenosyl-L-methionine + Dethiobiotin + Sulfur -> Biotin + 5-Deoxyadenosine + H+ + L-methionine  (cytosol)
   Genes: 1053236.3.4726.peg

5. Biotin-amide amidohydrolase
   Biotin amide + H2O <-> Biotin + Ammonium  (cytosol)
   Genes: IK1_RS11040 or IK1_RS29345 or WP_002127247.1

6. biotin-carboxyl-carrier-protein:carbon-dioxide ligase (ADP-forming)
   Holocarboxylase (biotin covalent bound to Lys residue of apoC) + ATP + Bicarbonate -> ADP + Carboxybiotin-carboxyl-carrier protein + H+ + phosphate  (cytosol)
   Genes: (IK1_RS07795 and IK1_RS20265 and IK1_RS20260 and unknown gene) or WP_002140188.1

7. Biotinidase (Biotin), EC 3.5.1.12
   Biocytin + H2O -> Biotin + L-lysine  (cytosol)
   Genes: IK1_RS11040 or IK1_RS29345 or WP_002127247.1

8. Malonyl-CoA methyltransferase BioC, EC 2.1.1.197
   S-Adenosyl-L-methionine + Malonyl-CoA -> S-Adenosyl-L-homocysteine + Malonyl-CoA methyl ester  (cytosol)

9. Malonyl-CoA condensation catalyzed by FabH
   H+ + Malonyl-[acyl-carrier protein] + Malonyl-CoA methyl ester -> 3-ketoglutaryl-ACP methyl ester + CO2 + CoA  (cytosol)

10. 3-ketoacyl-ACP-reductase (FabG)
   3-ketoglutaryl-ACP methyl ester + H+ + NADPH -> 3-hydroxyglutaryl-ACP methyl ester + NADP+  (cytosol)

11. 3-hydroxyacyl-ACP-dehydratase (FabZ)
   3-hydroxyglutaryl-ACP methyl ester -> Enoylglutaryl-ACP methyl ester + H2O  (cytosol)

12. Enoyl-ACP-reductase (FabI)
   Enoylglutaryl-ACP methyl ester + H+ + NADPH -> Glutaryl-ACP methyl ester + NADP+  (cytosol)

13. Glutaryl-ACP condensation catalyzed by FabB or FabF
   Glutaryl-ACP methyl ester + H+ + Malonyl-[acyl-carrier protein] -> 3-ketopimeloyl-ACP methyl ester + acyl carrier protein + CO2  (cytosol)

14. 3-ketoacyl-ACP-reductase (FabG)
   3-ketopimeloyl-ACP methyl ester + H+ + NADPH -> 3-hydroxypimeloyl-ACP methyl ester + NADP+  (cytosol)

15. 3-hydroxyacyl-ACP-dehydratase (FabZ)
   3-hydroxypimeloyl-ACP methyl ester -> Enoylpimeloyl-ACP methyl ester + H2O  (cytosol)

16. Enoyl-ACP-reductase (FabI)
   Enoylpimeloyl-ACP methyl ester + H+ + NADPH -> NADP+ + Pimeloyl-ACP methyl ester  (cytosol)

17. Cleavage of ester from pimeloyl-ACP methyl ester (BioH), EC 3.1.1.85
   H2O + Pimeloyl-ACP methyl ester -> H+ + methanol + Pimeloyl-ACP  (cytosol)
   Genes: 1053236.3.4728_4.peg